One subsystem of iMF721_SMBL3FBC2 (mfondi/CDKL5_recombinant_production), a genome-scale metabolic model of an organism or community that the file does not name: 4 reactions and 4 genes.
The model file names no subsystems; reactions are grouped by the subsystem or pathway that their identifiers have in BiGG, VMH, KEGG or MetaCyc, so a group may be only a fragment of its pathway.

- H2O + NAD + 5-Carboxymethyl-2-hydroxymuconic semialdehyde <-> NADH + 2 H+ + 5-Carboxymethyl-2-hydroxymuconate in the cytosol. 5-carboxymethyl-2-hydroxymuconic-semialdehyde:NAD+ oxidoreductase (EC 1.2.1.45), encoded by PSHA_RS10555.
- 5-Carboxymethyl-2-hydroxymuconate <-> 5-Carboxy-2-oxohept-3-enedioate in the cytosol. 5-Carboxymethyl-2-hydroxymuconate (EC 5.3.3.10), encoded by PSHA_RS01630.
- H2O + 2-Oxohept-3-enedioate <-> 2,4-Dihydroxyhept-2-enedioate in the cytosol. rxn02883 (EC 4.2.1.-), encoded by PSHA_RS10565.
- O2 + Homogentisate <-> H+ + 4-Maleylacetoacetate in the cytosol. Homogentisate:oxygen 1,2-oxidoreductase (decyclizing) (EC 1.13.11.5), encoded by PSHA_RS13965.

Subsystem: Tyrosine metabolism